Pathway: Degradation of aromatic compounds - Mycobacteroides immunogenum
KEGG pathway miz01220
Organism: Mycobacteroides immunogenum (Prokaryotes > Bacteria > Actinomycetota > Mycobacteroides)
Projected from a reference pathway through KEGG orthologs, so not all of it need apply to this organism.
Class: Pathway map

Microorganisms are known to be capable of degrading diverse chemical substances including man-made chemicals in the environment that are mostly aromatic compounds. This diagram illustrates combination patterns of reaction modules for biodegradation of aromatic compounds, consisting of three main types of ring dihydroxylation modules, followed by meta- or ortho-cleavage modules, together with an optional preprocessing module for converting methyl group to carboxyl group on the aromatic ring.

Xylene degradation, xylene => methylbenzoate (module M00537, partly present):
1. p-Xylene => 4-Methylbenzyl alcohol. Reaction R05288. No gene is listed for this step.
2. 4-Methylbenzyl alcohol => p-Tolualdehyde. 4-Methylbenzyl alcohol + NAD+ <=> p-Tolualdehyde + NADH + H+ (R05282, EC 1.1.1.90). Catalysed by aryl-alcohol dehydrogenase: BAB75_20790, BAB75_24950.
3. p-Tolualdehyde => Toluate. p-Tolualdehyde + NADP+ + H2O <=> Toluate + NADPH + H+ (R05289, EC 1.2.1.28). Catalysed by benzaldehyde dehydrogenase (NAD): BAB75_13900.
4. New starting compound: o-Xylene => 2-Methylbenzyl alcohol. Reaction R05442. No gene is listed for this step.
5. 2-Methylbenzyl alcohol => 2-Methylbenzaldehyde. 2-Methylbenzyl alcohol + NAD+ <=> 2-Methylbenzaldehyde + NADH + H+ (R05348, EC 1.1.1.90). Catalysed by aryl-alcohol dehydrogenase: BAB75_20790, BAB75_24950.
6. 2-Methylbenzaldehyde => o-Toluate. 2-Methylbenzaldehyde + NADP+ + H2O <=> o-Toluate + NADPH + H+ (R05663, EC 1.2.1.28). Catalysed by benzaldehyde dehydrogenase (NAD): BAB75_13900.
7. New starting compound: m-Xylene => 3-Methylbenzyl alcohol. Reaction R05443. No gene is listed for this step.
8. 3-Methylbenzyl alcohol => 3-Methylbenzaldehyde. 3-Methylbenzyl alcohol + NAD+ <=> 3-Methylbenzaldehyde + NADH + H+ (R05347, EC 1.1.1.90). Catalysed by aryl-alcohol dehydrogenase: BAB75_20790, BAB75_24950.
9. 3-Methylbenzaldehyde => m-Methylbenzoate. 3-Methylbenzaldehyde + NADP+ + H2O <=> m-Methylbenzoate + NADPH + H+ (R05664, EC 1.2.1.28). Catalysed by benzaldehyde dehydrogenase (NAD): BAB75_13900.

Trans-cinnamate degradation, trans-cinnamate => acetyl-CoA (module M00545, partly present):
1. trans-Cinnamate => cis-3-(3-Carboxyethenyl)-3,5-cyclohexadiene-1,2-diol. trans-Cinnamate + Oxygen + NADH + H+ <=> cis-3-(3-Carboxyethenyl)-3,5-cyclohexadiene-1,2-diol + NAD+ (R06783, EC 1.14.12.19). Catalysed by 3-phenylpropionate/trans-cinnamate dioxygenase ferredoxin reductase component: BAB75_00160, BAB75_11005.
2. cis-3-(3-Carboxyethenyl)-3,5-cyclohexadiene-1,2-diol => trans-2,3-Dihydroxycinnamate. Reaction R06785. No gene is listed for this step.
3. From the substrate of step 1: trans-Cinnamate => trans-3-Hydroxycinnamate. Reaction R06781. No gene is listed for this step.
4. trans-3-Hydroxycinnamate => trans-2,3-Dihydroxycinnamate. trans-3-Hydroxycinnamate + Oxygen + NADH + H+ <=> trans-2,3-Dihydroxycinnamate + H2O + NAD+ (R06787, EC 1.14.13.127). Catalysed by 3-(3-hydroxy-phenyl)propionate hydroxylase: BAB75_13830, BAB75_21500.
5. trans-2,3-Dihydroxycinnamate => 2-Hydroxy-6-ketononatrienedioate. Reaction R06788. No gene is listed for this step.
6. 2-Hydroxy-6-ketononatrienedioate => 2-Hydroxy-2,4-pentadienoate. Reaction R06789. No gene is listed for this step.
7. 2-Hydroxy-2,4-pentadienoate => 4-Hydroxy-2-oxopentanoate. 2-Hydroxy-2,4-pentadienoate + H2O <=> 4-Hydroxy-2-oxopentanoate (R02601, EC 4.2.1.80). Catalysed by 2-keto-4-pentenoate hydratase: BAB75_03740, BAB75_13820.
8. 4-Hydroxy-2-oxopentanoate => Acetaldehyde. Acetaldehyde + Pyruvate <=> 4-Hydroxy-2-oxopentanoate (R00750, EC 4.1.3.39). Catalysed by 4-hydroxy 2-oxovalerate aldolase: BAB75_03750, BAB75_13810.
9. Acetaldehyde => Acetyl-CoA. Acetaldehyde + CoA + NAD+ <=> Acetyl-CoA + NADH + H+ (R00228, EC 1.2.1.10). Catalysed by acetaldehyde dehydrogenase: BAB75_03745, BAB75_13815.

Toluene degradation, toluene => benzoate (module M00538, partly present):
1. Toluene => Benzyl alcohol. Reaction R02550. No gene is listed for this step.
2. Benzyl alcohol => Benzaldehyde. Benzyl alcohol + NAD+ <=> Benzaldehyde + NADH + H+ (R01763, EC 1.1.1.90). Catalysed by aryl-alcohol dehydrogenase: BAB75_20790, BAB75_24950.
3. Benzaldehyde => Benzoate. Benzaldehyde + NAD+ + H2O <=> Benzoate + NADH + H+ (R01419, EC 1.2.1.28). Catalysed by benzaldehyde dehydrogenase (NAD): BAB75_13900.

Catechol ortho-cleavage, catechol => 3-oxoadipate (module M00568, partly present):
1. Catechol => cis,cis-Muconate. Reaction R00817. No gene is listed for this step.
2. cis,cis-Muconate => (S)-5-Oxo-2,5-dihydrofuran-2-acetate. Reaction R06989. No gene is listed for this step.
3. (S)-5-Oxo-2,5-dihydrofuran-2-acetate <=> 2-Oxo-2,3-dihydrofuran-5-acetate (R06990, EC 5.3.3.4). Catalysed by muconolactone D-isomerase: BAB75_27035.
4. 2-Oxo-2,3-dihydrofuran-5-acetate => 3-Oxoadipate. 2-Oxo-2,3-dihydrofuran-5-acetate + H2O <=> 3-Oxoadipate (R02991, EC 3.1.1.24). Catalysed by 3-oxoadipate enol-lactonase: BAB75_02265, BAB75_27205; 3-oxoadipate enol-lactonase / 4-carboxymuconolactone decarboxylase: BAB75_27020.

Further reactions:
* Catechol => 2-Hydroxymuconate semialdehyde. Catechol + Oxygen <=> 2-Hydroxymuconate semialdehyde (R00816, EC 1.13.11.2). Catalysed by catechol 2,3-dioxygenase: BAB75_22750.
* 4-Methylcatechol => 2-Hydroxy-5-methyl-cis,cis-muconic semialdehyde. 4-Methylcatechol + Oxygen <=> 2-Hydroxy-5-methyl-cis,cis-muconic semialdehyde (R05295, EC 1.13.11.2). Catalysed by catechol 2,3-dioxygenase: BAB75_22750.
* 2-Carboxy-2,5-dihydro-5-oxofuran-2-acetate => 2-Oxo-2,3-dihydrofuran-5-acetate. 2-Carboxy-2,5-dihydro-5-oxofuran-2-acetate <=> 2-Oxo-2,3-dihydrofuran-5-acetate + CO2 (R03470, EC 4.1.1.44). Catalysed by 4-carboxymuconolactone decarboxylase: BAB75_06650; 3-oxoadipate enol-lactonase / 4-carboxymuconolactone decarboxylase: BAB75_27020.
* 2,3-Dihydroxytoluene => 2-Hydroxy-6-keto-2,4-heptadienoate. 2,3-Dihydroxytoluene + Oxygen <=> 2-Hydroxy-6-keto-2,4-heptadienoate (R04089, EC 1.13.11.2). Catalysed by catechol 2,3-dioxygenase: BAB75_22750.
* 3-Hydroxybenzaldehyde => 3-Hydroxybenzoate. 3-Hydroxybenzaldehyde + NAD+ + H2O <=> 3-Hydroxybenzoate + NADH + H+ (R07667, EC 1.2.1.28). Catalysed by benzaldehyde dehydrogenase (NAD): BAB75_13900.
* Phenol => 4-Hydroxybenzoate. 4-Hydroxybenzoate <=> Phenol + CO2 (R01238, EC 4.1.1.61). Catalysed by vanillate/4-hydroxybenzoate decarboxylase subunit C: BAB75_13905, BAB75_20610; flavin prenyltransferase: BAB75_13910, BAB75_13985, BAB75_20615.
* 3,4-Dihydroxy-9,10-secoandrosta-1,3,5(10)-triene-9,17-dione => 3-Hydroxy-5,9,17-trioxo-4,5:9,10-disecoandrosta-1(10),2-dien-4-oate. 3,4-Dihydroxy-9,10-secoandrosta-1,3,5(10)-triene-9,17-dione + Oxygen <=> 3-Hydroxy-5,9,17-trioxo-4,5:9,10-disecoandrosta-1(10),2-dien-4-oate (R04597, EC 1.13.11.25). Catalysed by 3,4-dihydroxy-9,10-secoandrosta-1,3,5(10)-triene-9,17-dione 4,5-dioxygenase: BAB75_00670, BAB75_03540.
* 3-Hydroxy-5,9,17-trioxo-4,5:9,10-disecoandrosta-1(10),2-dien-4-oate => 3-[(3aS,4S,7aS)-7a-Methyl-1,5-dioxo-octahydro-1H-inden-4-yl]propanoate. 3-Hydroxy-5,9,17-trioxo-4,5:9,10-disecoandrosta-1(10),2-dien-4-oate + H2O <=> 3-[(3aS,4S,7aS)-7a-Methyl-1,5-dioxo-octahydro-1H-inden-4-yl]propanoate + (2Z,4Z)-2-Hydroxyhexa-2,4-dienoate (R09883, EC 3.7.1.17). Catalysed by 4,5:9,10-diseco-3-hydroxy-5,9,17-trioxoandrosta-1(10),2-diene-4-oate hydrolase: BAB75_13835.
* 3-Vinylcatechol => 2-Hydroxy-6-oxoocta-2,4,7-trienoate. 3-Vinylcatechol + Oxygen <=> 2-Hydroxy-6-oxoocta-2,4,7-trienoate (R05404, EC 1.13.11.2). Catalysed by catechol 2,3-dioxygenase: BAB75_22750.
* 3-(3-Hydroxyphenyl)propanoic acid => 3-(2,3-Dihydroxyphenyl)propanoate. 3-(3-Hydroxyphenyl)propanoic acid + Oxygen + NADH + H+ <=> 3-(2,3-Dihydroxyphenyl)propanoate + H2O + NAD+ (R06786, EC 1.14.13.127). Catalysed by 3-(3-hydroxy-phenyl)propionate hydroxylase: BAB75_13830, BAB75_21500.
* Phenylpropanoate => cis-3-(Carboxy-ethyl)-3,5-cyclo-hexadiene-1,2-diol. Phenylpropanoate + Oxygen + NADH + H+ <=> cis-3-(Carboxy-ethyl)-3,5-cyclo-hexadiene-1,2-diol + NAD+ (R06782, EC 1.14.12.19). Catalysed by 3-phenylpropionate/trans-cinnamate dioxygenase ferredoxin reductase component: BAB75_00160, BAB75_11005.
* 1-Hydroxymethylnaphthalene => 1-Naphthaldehyde. 1-Hydroxymethylnaphthalene + NAD+ <=> 1-Naphthaldehyde + NADH + H+ (R06917, EC 1.1.1.1). Catalysed by S-(hydroxymethyl)glutathione dehydrogenase / alcohol dehydrogenase: BAB75_25760.
* (2-Naphthyl)methanol => 2-Naphthaldehyde. (2-Naphthyl)methanol + NAD+ <=> 2-Naphthaldehyde + NADH + H+ (R06927, EC 1.1.1.1). Catalysed by S-(hydroxymethyl)glutathione dehydrogenase / alcohol dehydrogenase: BAB75_25760.
